D-Glutamine and D-glutamate metabolism in Ligilactobacillus ruminis
Subsystem of Lactobacillus ruminis strain GRL1172 (Tjmoutinho/Lactobacillus), a genome-scale metabolic model of Ligilactobacillus ruminis. It holds 3 reactions and 3 genes.
The model file names no subsystems; reactions are grouped by the subsystem or pathway that their identifiers have in BiGG, VMH, KEGG or MetaCyc, so a group may be only a fragment of its pathway.

1. glutamate racemase (rxn00193_c), EC 5.1.1.3
   L-Glutamate <-> D-Glutamate  (cytosol)
   Genes: 1623_._15_._peg_._1074 or 1623_._15_._peg_._507

2. UDP-N-acetylmuramoyl-L-alanine:D-glutamate ligase(ADP-forming) (rxn02008_c), EC 6.3.2.9
   ATP + D-Glutamate + UDP-N-acetylmuramoyl-L-alanine -> ADP + Phosphate + H+ + UDP-N-acetylmuramoyl-L-alanyl-D-glutamate  (cytosol)
   Genes: 1623_._15_._peg_._519

3. UDP-N-acetylmuramate:L-alanine ligase (ADP-forming) (rxn02286_c), EC 6.3.2.8
   ATP + L-Alanine + UDP-MurNAc -> ADP + Phosphate + H+ + UDP-N-acetylmuramoyl-L-alanine  (cytosol)

Genes: 1623_._15_._peg_._519, 1623_._15_._peg_._1074, 1623_._15_._peg_._507